# Amino sugar and nucleotide sugar metabolism - Sporosarcina sp. P37
KEGG pathway spop00520
Organism: Sporosarcina sp. P37 (Prokaryotes > Bacteria > Bacilli > Sporosarcina)
Derived from the reference map by orthology, which does not show that the pathway is active here.
Class: Metabolism > Glycan biosynthesis and metabolism

[UDP-MurNAc biosynthesis, Fru-6P => UDP-MurNAc (module M00995, partly present)]
Step 1: D-Fructose 6-phosphate => D-Glucosamine 6-phosphate. Reaction R00768. No gene is listed for this step.
Step 2: D-Glucosamine 6-phosphate <=> alpha-D-Glucosamine 1-phosphate. alpha-D-Glucosamine 1-phosphate <=> D-Glucosamine 6-phosphate (R02060, EC 5.4.2.10). Catalysed by phosphoglucosamine mutase: SporoP37_07910.
Step 3: alpha-D-Glucosamine 1-phosphate => N-Acetyl-alpha-D-glucosamine 1-phosphate. Acetyl-CoA + alpha-D-Glucosamine 1-phosphate <=> CoA + N-Acetyl-alpha-D-glucosamine 1-phosphate (R05332, EC 2.3.1.157). Catalysed by bifunctional UDP-N-acetylglucosamine pyrophosphorylase / glucosamine-1-phosphate N-acetyltransferase: SporoP37_09980.
Step 4: N-Acetyl-alpha-D-glucosamine 1-phosphate => UDP-N-acetyl-alpha-D-glucosamine. UTP + N-Acetyl-alpha-D-glucosamine 1-phosphate <=> Diphosphate + UDP-N-acetyl-alpha-D-glucosamine (R00416, EC 2.7.7.23). Catalysed by bifunctional UDP-N-acetylglucosamine pyrophosphorylase / glucosamine-1-phosphate N-acetyltransferase: SporoP37_09980.
Step 5: UDP-N-acetyl-alpha-D-glucosamine => UDP-N-acetyl-3-(1-carboxyvinyl)-D-glucosamine. Phosphoenolpyruvate + UDP-N-acetyl-alpha-D-glucosamine <=> UDP-N-acetyl-3-(1-carboxyvinyl)-D-glucosamine + Orthophosphate (R00660, EC 2.5.1.7). Catalysed by UDP-N-acetylglucosamine 1-carboxyvinyltransferase: SporoP37_11815, SporoP37_11970.
Step 6: UDP-N-acetyl-3-(1-carboxyvinyl)-D-glucosamine => UDP-N-acetylmuramate. UDP-N-acetylmuramate + NAD+ <=> UDP-N-acetyl-3-(1-carboxyvinyl)-D-glucosamine + NADH + H+ (R03191, EC 1.3.1.98). Catalysed by UDP-N-acetylmuramate dehydrogenase: SporoP37_07750. Alternatively: UDP-N-acetylmuramate + NADP+ <=> UDP-N-acetyl-3-(1-carboxyvinyl)-D-glucosamine + NADPH + H+ (R03192, EC 1.3.1.98). Catalysed by UDP-N-acetylmuramate dehydrogenase: SporoP37_07750.

[Further reactions]
- D-Glucosamine 6-phosphate => D-Fructose 6-phosphate. D-Glucosamine 6-phosphate + H2O <=> D-Fructose 6-phosphate + Ammonia (R00765, EC 3.5.99.6). Catalysed by glucosamine-6-phosphate deaminase: SporoP37_12965.
- UDP-N-acetyl-alpha-D-glucosamine <=> UDP-N-acetyl-D-mannosamine (R00420, EC 5.1.3.14). Catalysed by UDP-N-acetylglucosamine 2-epimerase (non-hydrolysing): SporoP37_11910.
- Chitobiose => N-Acetyl-D-glucosamine. Chitobiose + H2O <=> 2 N-Acetyl-D-glucosamine (R00022, EC 3.2.1.52). Catalysed by beta-N-acetylhexosaminidase: SporoP37_06270.
- D-Fructose => D-Fructose 6-phosphate. ATP + D-Fructose <=> ADP + D-Fructose 6-phosphate (R00760, EC 2.7.1.4). Catalysed by fructokinase: SporoP37_12565.

[Other genes on the map]
- SporoP37_12130: UDP-N-acetyl-D-mannosamine dehydrogenase [K02472; EC 1.1.1.336]
- SporoP37_09805: UDP-N-acetyl-D-galactosamine dehydrogenase [K02474; EC 1.1.1.136, 1.1.1.-]
